Pathway: Selenocompound metabolism - Staphylococcus aureus subsp. aureus 11819-97 (CA-MRSA)
KEGG pathway suz00450
Organism: Staphylococcus aureus subsp. aureus 11819-97 (CA-MRSA) (Prokaryotes > Bacteria > Bacilli > Staphylococcus)
The steps and any description are KEGG's general ones. This genome's genes are matched to them by orthology.
Class: Metabolism > Metabolism of other amino acids

Reactions
- L-Selenocysteine => L-Alanine + Hydrogen selenide. L-Selenocysteine + Reduced acceptor <=> Hydrogen selenide + L-Alanine + Acceptor (R03599, EC 4.4.1.16). Catalysed by cysteine desulfurase / selenocysteine lyase: csd (MS7_0871).
- L-Selenocysteine => L-Selenocystathionine. O-Phosphorylhomoserine + L-Selenocysteine <=> L-Selenocystathionine + Orthophosphate (R04944, EC 2.5.1.48). Catalysed by cystathionine gamma-synthase: metB (MS7_0349).
- L-Selenocystathionine => Selenohomocysteine. L-Selenocystathionine + H2O <=> Selenohomocysteine + Ammonia + Pyruvate (R04941, EC 4.4.1.13). Catalysed by cysteine-S-conjugate beta-lyase: MS7_0348.
- Selenohomocysteine => L-Selenomethionine. Selenohomocysteine + 5-Methyltetrahydropteroyltri-L-glutamate <=> L-Selenomethionine + Tetrahydropteroyltri-L-glutamate (R09365, EC 2.1.1.13, 2.1.1.14). Catalysed by 5-methyltetrahydropteroyltriglutamate--homocysteine methyltransferase: metE (MS7_0346); methionine synthase / methylenetetrahydrofolate reductase (NADH): MS7_0347.
- L-Selenomethionine => Selenomethionyl-tRNA(Met). ATP + L-Selenomethionine + tRNA(Met) <=> AMP + Diphosphate + Selenomethionyl-tRNA(Met) (R04773, EC 6.1.1.10). Catalysed by methionyl-tRNA synthetase: metG (MS7_0467).
- L-Selenocysteine => L-Selenocystathionine. O-Succinyl-L-homoserine + L-Selenocysteine <=> L-Selenocystathionine + Succinate (R04946, EC 2.5.1.48). Catalysed by cystathionine gamma-synthase: metB.
- Selenite => Hydrogen selenide. Hydrogen selenide + 3 NADP+ + 3 H2O <=> Selenite + 3 NADPH + 5 H+ (R03596, EC 1.8.1.9). Catalysed by thioredoxin reductase (NADPH): trxB (MS7_0814).
- Methylselenic acid => Methaneselenol. 2 NADPH + 2 H+ + Methylselenic acid <=> 2 NADP+ + 2 H2O + Methaneselenol (R09372, EC 1.8.1.9). Catalysed by thioredoxin reductase (NADPH): trxB.

Compounds on the reference map, across all species
Protein; L-Alanine; Hydrogen selenide; Dimethyl selenide; Selenophosphoric acid; L-Selenomethionine; Selenomethionyl-tRNA(Met); Selenite; Adenylyl selenate; L-Selenocysteine; Se-Methyl-L-selenocysteine; Se-Methylselenomethionine; gamma-Glutamyl-Se-methylselenocysteine; Selenate; Selenohomocysteine; L-Selenocystathionine; Methaneselenol; L-Seryl-tRNA(Sec); L-Selenocysteinyl-tRNA(Sec); O-Phosphoseryl-tRNA(Sec); Selenodiglutathione; Glutathioselenol; Trimethylselenonium; 1-Methylseleno-N-acetyl-D-galactosamine; Methylselenic acid; Methylselenopyruvate; Methylselenocysteine Se-oxide
